# Cardiolipin Biosynthesis CL(8:0/8:0/13:0/16:0) (SMP0345516)

Organism: Mus musculus
Category: Metabolite Pathway / Metabolic

## Summary
Cardiolipin (CL) is an important component of the inner mitochondrial membrane where it constitutes about 20% of the total lipid composition. It is essential for the optimal function of numerous enzymes that are involved in mitochondrial energy metabolism (Wikipedia). Cardiolipin biosynthesis occurs mainly in the mitochondria, but there also exists an alternative synthesis route for CDP-diacylglycerol that takes place in the endoplasmic reticulum. This second route may supplement this pathway. All membrane-localized enzymes are coloured dark green in the image. First, dihydroxyacetone phosphate (or glycerone phosphate) from glycolysis is used by the cytosolic enzyme glycerol-3-phosphate dehydrogenase [NAD(+)] to synthesize sn-glycerol 3-phosphate. Second, the mitochondrial outer membrane enzyme glycerol-3-phosphate acyltransferase esterifies an acyl-group to the sn-1 position of sn-glycerol 3-phosphate to form 1-acyl-sn-glycerol 3-phosphate (lysophosphatidic acid or LPA). Third, the enzyme 1-acyl-sn-glycerol-3-phosphate acyltransferase converts LPA into phosphatidic acid (PA or 1,2-diacyl-sn-glycerol 3-phosphate) by esterifying an acyl-group to the sn-2 position of the glycerol backbone. PA is then transferred to the inner mitochondrial membrane to continue cardiolipin synthesis. Fourth, magnesium-dependent phosphatidate cytidylyltransferase catalyzes the conversion of PA into CDP-diacylglycerol. Fifth, CDP-diacylglycerol--glycerol-3-phosphate 3-phosphatidyltransferase synthesizes phosphatidylglycerophosphate (PGP). Sixth, phosphatidylglycerophosphatase and protein-tyrosine phosphatase dephosphorylates PGP to form phosphatidylglycerol (PG). Last, cardiolipin synthase catalyzes the synthesis of cardiolipin by transferring a phosphatidyl group from a second CDP-diacylglycerol to PG. It requires a divalent metal cation cofactor.

## References
PMID 3027100, PMID 3755721, PMID 3015943, PMID 1721057, PMID 16682971, PMID 16141072